One subsystem of kegg_model (ArnaudBelcour/kegg2bipartitegraph), a genome-scale metabolic model of an organism or community that the file does not name: 9 reactions and 9 genes.

1. S-adenosyl-L-methionine:4-demethylpremithramycinone O-methyltransferase
   4-Demethylpremithramycinone + S-Adenosyl-L-methionine => Premithramycinone + S-Adenosyl-L-homocysteine  (cytosol)
   Genes: K15959

2. dTDP-D-olivose:premithramycinone D-olivosyltransferase
   Premithramycinone + dTDP-D-olivose => Premithramycin A1 + dTDP  (cytosol)
   Genes: K15960

3. dTDP-D-oliose:premithramycin-A1 D-oliosyltransferase
   Premithramycin A1 + dTDP-D-oliose => Premithramycin A2' + dTDP  (cytosol)
   Genes: K15961

4. rxn04550
   Premithramycin A2' + dTDP-D-mycarose => Premithramycin A3' + dTDP  (cytosol)
   Genes: K15960 or K15962

5. S-adenosyl-L-methionine:premithramycin-A3' C-methyltransferase
   Premithramycin A3' + S-Adenosyl-L-methionine => Premithramycin A3 + S-Adenosyl-L-homocysteine  (cytosol)
   Genes: K15963

6. dTDP-D-olivose:premithramycin-A3 D-olivosyltransferase
   Premithramycin A3 + dTDP-D-olivose => 3A-Deolivosylpremithramycin B + dTDP  (cytosol)
   Genes: K15964

7. dTDP-D-olivose:3A-deolivosylpremithramycin-B D-olivosyltransferase
   3A-Deolivosylpremithramycin B + dTDP-D-olivose => Premithramycin B + dTDP  (cytosol)
   Genes: K15965

8. premithramycin-B,NADPH:oxygen oxidoreductase
   Premithramycin B + NADPH + H+ + Oxygen => Mithramycin DK + NADP+ + CO2  (cytosol)
   Genes: K15966

9. R09354
   Mithramycin DK => Mithramycin  (cytosol)
   Genes: K15967

Genes: K15959, K15960, K15962, K15961, K15964, K15965, K15966, K15967, K15963

Subsystem: Mithramycin biosynthesis, 4-demethylpremithramycinone => mithramycin